One subsystem of AGORA2 Escherichia coli KTE163, a genome-scale metabolic model of Escherichia coli KTE163, version 2.01: 585 reactions and 115 genes.

- ATP + H2O => ADP + H+ + phosphate in the cytosol. Demand for ATP, Cytosolic, no gene assigned.
- => DNA replication in the cytosol. DNA replication, encoded by WKG_RS03060 and (WKG_RS03595 or WP_000059111.1) and unknown genes and (WKG_RS10915 or WP_001281242.1) and WKG_RS17265 and unknown genes and WKG_RS20600 and WKG_RS16545 and WKG_RS06975 and unknown gene and WKG_RS07060 and (WP_000918827.1 or WKG_RS06805) and WKG_RS03600 and WKG_RS19605 and unknown gene and (WKG_RS0125025 or WKG_RS01835 or WKG_RS00005 or WKG_RS0123315 or WKG_RS14860 or WP_000290802.1) and WKG_RS02480 and (WP_000072067.1 or WKG_RS03610) and unknown gene and WKG_RS22145 and WKG_RS10120.
- => Protein biosynthesis in the cytosol. Protein biosynthesis, encoded by WKG_RS17315 and WKG_RS05610 and WKG_RS22125 and WKG_RS06315 and WKG_RS05660 and WKG_RS01105 and WKG_RS04035 and WKG_RS12780 and WKG_RS18385 and WKG_RS05295 and WKG_RS05685 and WKG_RS22905 and WKG_RS05650 and WKG_RS13655 and WKG_RS05710 and WKG_RS05680 and WKG_RS05705 and WKG_RS09170 and WKG_RS02250 and WKG_RS06810 and WKG_RS06020 and WKG_RS05615 and WKG_RS13645 and (WKG_RS21760 or WKG_RS05720) and WKG_RS04040 and WKG_RS06210 and WKG_RS05625 and WKG_RS05640 and WKG_RS05670 and WKG_RS05675 and WKG_RS05645 and WKG_RS06215 and WKG_RS10165 and WKG_RS05665 and WKG_RS05655 and (WKG_RS07815 or WKG_RS01475) and WKG_RS13640 and WKG_RS05730 and WKG_RS05635 and unknown gene and WKG_RS05735 and WKG_RS05695 and WKG_RS22220 and WKG_RS05725 and WKG_RS05510 and WKG_RS05700 and WKG_RS05630 and WKG_RS05620 and WKG_RS13635 and WKG_RS05690 and WKG_RS01115 and WKG_RS04430 and WKG_RS22915 and unknown gene and WKG_RS04425 and WKG_RS08860 and WKG_RS05505 and WKG_RS12830 and unknown gene and WKG_RS18200 and WKG_RS20355 and WKG_RS13650 and WKG_RS19595 and (WKG_RS21755 or WKG_RS02475) and WKG_RS03590 and WKG_RS00845 and WKG_RS09625 and WKG_RS02255 and WKG_RS11490 and (WP_000004454.1 or WKG_RS05780) and WKG_RS01100 and WKG_RS09185 and WKG_RS02245 and WKG_RS06015 and WKG_RS14040 and unknown gene and WKG_RS05745.
- => RNA transcription in the cytosol. RNA transcription, encoded by (WKG_RS03585 or WP_000239730.1) and (WP_001031057.1 or WKG_RS06295) and WKG_RS06855 and WKG_RS10470 and WKG_RS05740 and WKG_RS09180 and WKG_RS02240 and (WP_000437375.1 or WKG_RS06800) and WKG_RS09360 and unknown genes and WKG_RS02235.
Boundary reactions, cytosol, leaves the system: 4-Hydroxy-benzyl alcohol; 5-deoxyribose; 5-Methylthio-D-ribose; S-Adenosyl-4-methylthio-2-oxobutanoate; glycolaldehyde; Hydroquinone; Sodium; Biotin; 5-Deoxyadenosine; glycine betaine; KDO(2)-lipid IV(A) with laurate; [ThiS protein].
Boundary reactions, cytosol, both ways: 4,5-dihydroxy-2,3-pentanedione; Produced biomass; 5,6-Dimethylbenzimidazole; Sulfur; Thiocarboxy-[ThiS protein].
Boundary reactions, extracellular space, both ways: 1,5-Diaminopentane; 1-hydroxy S-ibuprofen; 1-hydroxy S-ibuprofen-glucuronide; 1-OH-midazolam-glucuronide; 1-OH-midazolam; 2-Dehydro-3-deoxy-D-gluconate; 2-Demethylmenaquinone 8; 2-hydroxy-atorvastatin-acid / ortho-hydroxy-atorvastatin acid; 2-hydroxy-atorvastatin-acyl-glucuronide; 2-hydroxy-atorvastatin-lactone / ortho-hydroxy-atorvastatin lactone; 2-hydroxy-atorvastatin-lactone-glucuronide; 2-hydroxy-S-ibuprofen; 2-hydroxy S-ibuprofen-glucuronide; 2-Oxobutanoate; 2-Hydroxycarbamazepine; 2-Hydroxy Carbamazepine Glucuronide; 2-Hydroxymetronidazole; 2-Hydroxymetronidazole Glucuronide; (3,4-dihydroxyphenyl)acetate; L-dopa; 3-hydroxy S-ibuprofen; 3-hydroxy S-ibuprofen-glucuronide; 3-Hydroxyphenylacetate; 3-methoxy-acetaminophen; 3-Hydroxycarbamazepine; 3-Hydroxy Carbamazepine Glucuronide; 3-Hydroxydesloratadine; 3-Hydroxydesloratadine Glucuronide; 3-Hydroxy N-Desethylamiodarone (3-Hydroxy_MDEA) (M8); 3-Hydroxy N-Desethylamiodarone Glucuronide (3-Hydroxy_MDEA_Glc) (M15); 3-Hydroxymorphinan; 3-Hydroxymorphinan O-Glucuronide; 4-Aminobutanoate; 4-Aminobenzoate; 4-Dehydroxytempol; 4-Dehydroxytempol 1-O-Glucuronide; 4-OH-midazolam-glucuronide; (4-hydroxyphenyl)acetaldehyde; 4-Hydroxydiclofenac; 4-Hydroxydiclofenac Glucuronide; 4-Hydroxybenzyl Ketoprofen; 4-Hydroxybenzyl Ketoprofen Glucuronide; 4-Hydroxy Levamisole (M1); 4-Hydroxy Levamisole Glucuronide; 4-Hydroxymethamphetamine; 4-Hydroxymethamphetamine Glucuronide; 4-Hydroxypropanolol; 4-Hydroxypropranolol Glucuronide; 4-Hydroxytriazolam; 4-Hydroxy Triazolam Glucuronide; 4-Hydroxyvoriconazole; 4-Hydroxyvoriconazole Glucuronide; 4-OH-midazolam; 5-Aminosalicylic Acid (Mesalamine); 5-Fluorouracil; 5-Methyltetrahydrofolate; 5-Hydroxy-Sulfapyridine; 5-Hydroxy-Sulfapyridine-O-Glucuronide; 5-hydroxy-fluvastatin; 5-hydroxy-fluvastatin-glucuronide; 6-beta-OH-gliclazide; 6-beta-OH-gliclazide-glucuronide; 6-hydroxy-fluvastatin; 6-hydroxy-fluvastatin-glucuronide; 7-Aminoclonazepam; 7-beta-OH-gliclazide; 7-beta-OH-gliclazide-glucuronide; 7-Dehydrochenodeoxycholate; 3alpha,12alpha-Dihydroxy-7-oxo-5beta-cholanate; 7-hydroxy-Efavirenz; 7-hydroxy-Efavirenz Glucuronide; 8,14-Dihydroxyefavirenz; 8,14-Dihydroxyefavirenz Glucuronide; 8-hydroxy-Efavirenz; 8-hydroxy-Efavirenz Glucuronide; chenodeoxycholate; L-cysteate(1-); N-Hydroxylated Phenacetin; N-Hydroxylated Phenacetin Glucuronide; R-6-Hydroxywarfarin; R-6-Hydroxywarfarin Glucuronate; R-7-Hydroxywarfarin; R-7-Hydroxy Warfarin Glucuronate; R-8-Hydroxywarfarin; R-8-Hydroxywarfarin Glucuronate; S-4-Hydroxywarfarin; S-4-Hydroxywarfarin Glucuronate; S-6-Hydroxywarfarin; S-6-Hydroxywarfarin Glucuronate; Acetate; N-Acetyl-5-Aminosalicylic Acid; Acetyl 4-Aminobenzoylglycine; Acetyl 4-Aminobenzoylglycine Glucuronide; Acetoacetate; Acetaldehyde; N-acetyl-D-glucosamine; N-Acetylisoniazid; acetaminophen/ paracetamol; Acetaminophen Glucuronide; Acetaminophen glucuronide; Adenosine; Adenosylcobalamin; 2-Oxoglutarate; D-alanine; L-alanine; L-alanyl-L-aspartate; L-alanyl-L-glutamine; L-alanyl-L-glutamate; L-alanylglycine; L-alanyl-L-histidine; L-alanyl-L-leucine; L-alanyl-L-threonine; Allantoin; 4-Hydroxyalprazolam; 4-Hydroxyalprazolam Glucuronide; Alpha-Hydroxyalprazolam; Alpha-Hydroxyalprazolam Glucuronide; Desmethylalfentanil (AM14); Desmethylalfentanil Glucuronide (AM14 Glucuronide); AM1c (cyclosporine); AM1c-glucuronide (cyclosporine); N-(4-Hydroxyphenyl)Propanamide (AM5); N-(4-Hydroxyphenyl)Propanamide Glucuronide (AM5 Glucuronide); Desmethylnoralfentanil (AM6); Desmethylnoralfentanil Glucuronide (AM6 Glucuronide); Amiodarone; Carboxylamiodarone (M12); Carboxylamiodarone Glucuronide (M19); Amiodarone Glucuronide (M16); 4-Aminobenzoylglycine; 4-Aminobenzoylglycine Glucuronide; Oxidation Product Of M3 M6; Amantadine M6 Glucuronide; 7-Amino Nitrozepam; L-arabinose; Arbutin; L-arginine; L-asparagine; arsenite; arsenate; L-aspartate; atorvastatin-acid; atorvastatin-acyl-glucuronide / G2; atorvastatin-ether-glucuronide -G1; atorvastatin-lactone; atorvastatin-lactone-ether-glucuronide / G3; (Bis-(P-Hydroxyphenyl)-Pyridyl-2-Methane; Bis-(P-Hydroxy-Phenyl)-Pyridyl-2-Methane Glucuronide; BILR 355; BILR M10.
Boundary reactions, extracellular space, both ways: BILR M12; BILR M14; BILR M15; BILR M16; BILR M7; Bosentan; Bosentan Glucuronide; Biotin; Butyrate; butanesulfonate; benzoate; Benzoic Acid Glucuronide; Benzamide; calcium(2+); S-carboxy ibuprofen; S-carboxy ibuprofen glucuronide; Cob(I)alamin; Cob(II)alamin; Carbamazepine; Carbamazepine Glucuronide; Cadmium; CD6168; CD6168 Glucuronide; cellobiose; L-cysteinylglycine; Chloramphenicol; Chloramphenicol 3-Glucuronide; Choline; Cholate; Citrate; Chloride; Celecoxib; Carboxycelecoxib; Carboxycelecoxib Glucuronide; Celecoxib Glucuronide; Clopidogrel Carboxylic Acid; Clopidogrel Acyl-Beta-D-Glucuronide; Carbon dioxide; Co2+; L-Carnitine; cerivastatin-M1; cerivastatin-M23; cytosine; crotonobetaine; Cu2+; cerivastatin-M1-glucuronide; cerivastatin-M23-glucuronide; Cyanate; Cytidine; Clonazepam; Deaminated Amiodarone (M5); Deaminated Amiodarone Glucuronide (M14); 2-deoxyadenosine; Diclofenac; Diclofenac Acyl Glucuronide; deoxycholic acid; Deoxycytidine; Di-N-Desethylamiodarone (DDEA); Di-N-Desethylamiodarone Glucuronide Conjugate (DDEA_Glc); Desmethylastemizole; Desmethylastemozole Glucuronide; Gemcitabine; 2,2-Difluorodeoxyuridine; glycochenodeoxycholate; Deoxyguanosine; 5,6-Dihydro-5-fluorouracil; 2,3-dihydroxicinnamic acid; 3-(2,3-Dihydroxyphenyl)propanoate; Digoxin; Digoxin 16-Glucuronide; Deoxyinosine; Deleobuvir; Deleobuvir Glucuronide; Dimethylamine; Dimethyl sulfide; Dimethyl sulfoxide; 5-O-Desmethyl Donepezil; 6-O-Desmethyldonepezil; Donepezil Metabolite M11; Donepezil Metabolite M12; Donepezil Metabolite M13; Donepezil Metabolite M14; Donepezil Metabolite M9; Etravarine Dihydroxylated (M4, M5, M6); Etravarine Dihydroxylated Glucuronide; Dihydroxyvoriconazole; Dihydroxyvoriconazole Glucuronide; Dopamine; 2-deoxy-D-ribose; Deoxyuridine; Dextrorphan; Dextrorphan O-Glucuronide; Efavirenz; Efavirenz Glucuronide; Eltrombopag; Eltrombopag Glucuronide (M2); Eltrombopag M3 (Glucuronide Conjugate); Eltrombopag M4 (Glucuronide Conjugate); Estradiol c; 17beta-estradiol 3-glucosiduronic acid; Estriol c; 16-Glucuronide-estriol; Estrone cytosol; estrone 3-glucosiduronic acid; Ethanolamine; ethanesulfonate; Ethanol; Ezetimibe; Ezetimibe Glucuronide; formaldehyde; 5-Fluorocytosine; Fe2+; Fe3+; Ferrichrome; Folate; Formate; D-Fructose; D-Fructuronate; L-Fucose 1-phosphate; Fumarate; fluvastatin; fluvstatin-glucuronide; des-isopropyl-dihydro-fluvastatin-tetranor; des-isopropyl-dihydro-fluvastatin-tetranor-glucuronide; D-Glucose 6-phosphate; D-Galactose; D-Galactarate; D-Galactonate; galactitol; D-Galacturonate; D-Glucosamine; gamma-butyrobetaine; glycocholate; glucuronide-conjugate of 3-methoxy-acetaminophen; D-glucose; D-gluconate; D-glucarate(2-); D-glucuronate; L-glutamine; Galantamine; Galantamine Glucuronide; L-glutamate; Glycine; Glycyl-L-asparagine; Glycyl-L-aspartate; glycine betaine; Glycerol; Glycerol 3-phosphate; glycolate; Gly-Cys.
Boundary reactions, extracellular space, both ways: Glycyl-L-glutamine; Glycyl-L-glutamate; Glycylleucine; Glycyl-L-methionine; Glycylphenylalanine; Glycylproline; Glycyl-L-tyrosine; Gemfibrozil; Gemfibrozil 1-O-Beta-Glucuronide; Gemfibrozil M1 (4-Ring Hydroxylated Metabolite); Gemfibrozil M2 (Benzyl Alcohol Metabolite); Gemfibrozil M3 (Benzoic Acid Metabolite); M3 Glucuronide; M2 Glucuronide; M1 Glucuronide; Guanosine; glucuronide-thiomethyl-acetaminophen conjugate; proton; Hydrogen; Water; Hexadecanoate (n-C16:0); hexanesulfonate; Hg2+; L-histidine; Hesperetin; Hesperetin 3,7-Diglucuronide; Hesperetin 3-O-Glucuronide (Aglycone Of Hesperidin); Hesperetin 3-O-Sulfate; Hesperetin 3-O-Glucuronide 7-Sulfate; Hesperetin 7-O-Glucuronide (Aglycone Of Hesperidin); Hesperetin 7-O-Sulfate; Hesperetin 7-O-Glucuronide 3-Sulfate; Hypoxanthine; ibuprofen-S; ibuprofen acyl glucuronide; L-Idonate; L-isoleucine; Indomethacin; Indomethacin Glucuronide; indole-3-acetate; Indole; Inosine; Indinavir; Indanyl Glucuronide M1; Isethionic acid; Isoniazid; Isosorbide 5-Mononitrate; Isosorbide 5-Mononitrate 2-Beta-D-Glucuronide; potassium; Ketoprofen (2-(3-Benzoylphenyl)Propionic Acid); Ketoprofen Glucuronide; D-lactate; L-lactate; Lactulose; Lactose; L-leucine; Losartan-E3174/ losartan-M6; Losartan; Losartan-N1-glucuronide; Losartan-M4 (glucuronide derivative); Losartan-N2-glucuronide / Losartan-M7; L-lysine; L-malate; Maltose; Maltohexaose; maltotriose; D-Mannose; D-Mannose 6-phosphate; mannotriose (beta-1,4); Midazolam; Midazolam Glucuronide; Midazolam-Glucuronide; Melibiose; methanol; D-Methionine; L-methionine; L-methionyl-L-alanine; L-methionine-R-sulfoxide; L-Methionine Sulfoxide; magnesium; Misonidazole; Misonidazole Glucuronide; Mn2+; D-Mannitol; 3-(n-Morpholino)Propanesulfonic Acid; Menaquinone 7; Menaquinone 8; Morphine; Morphine 3-Glucuronide; Morphine 6-Glucuronide; methanesulfonate; Metronidazole; Metronidazole Beta-D-Glucuronide; Sodium; Nicotinate; Nicotinamide; Nitrosochloramphenicol; Ammonium; NMN; Nitrite; Nitrate; Nisoldipine (M5); Nisoldipine (M5) Glucuronide; Norverapamil; Norverapamil Glucuronide; Nitrazepam, Benzalin, Neozepam; O2; octadecanoate (n-C18:0); O-Desmethylepigalantamine; O-Desmethylepigalantamine Glucuronide; O-Desmethylgalantamine; O-Desmethylgalantamine Glucuronide; Etravarine Monohydroxylated (M1, M2, M3); Etravarine Monohydroxylated Glucuronide (M7); P-Hydroxyphenobarbital; Phenobarbital O-Glucuronide; Ornithine; oxalate(2-); phenylacetate; Lead; p-Cresol; L-phenylalanine; Protoheme; p-hydroxyphenylpropionic acid; 3-(3-Hydroxyphenyl)Propionate Glucuronide; Phenacetin Glucuronide; hydrogenphosphate; Pimelate; (R)-Pantothenate; Propionate; Diphosphate; Phenylpropanoate; L-proline; Probenecid; Probenecid Acyl Beta-D-Glucuronide; Prontosil; Prontosil Glucuronide; Propranolol; Propranolol Glucuronide; Paroxetine Mi; Paroxetine Mii; Paroxetine Mii Glucuronide; Paroxetine Mi Glucuronide; Putrescine; pitavastatin; pitavastatin-glucuronide; pravastatin; pravastatin glucuronide; Pyridoxamine; Pyridoxal.
Boundary reactions, extracellular space, both ways: Pyridoxine; R406; Lactam N-Glucuronide Of R406; R529; Glucuronide R529; R788 (Fostamatinib); Regorafenib; regorafenib-N-ß-glucuronide; Repaglinide; Repaglinide Acyl-Beta-D-Glucuronide; D-ribose; Riboflavin; L-Rhamnose; SKF 104557 (N-Despropyl Ropinirole); SKF 104557 Carbamyl Glucuronide; SKF 96990; SKF 96990 Glucuronide; Hydroxy Ropinirole; SKF 89124 Glucuronide; rosuvastatin; rosuvastatin-glucuronide; Salicin; Sb-611855 (Intermediate Of M3); Sb_Y (Intermediate Of M4); D-glucitol; SCH 488128; SCH 57871; SCH 57871 Glucuronide; selenate; selenite; D-serine; L-serine; Nw 1689 (N-Dealkylated Safinamide); Nw 1689 Acyl Glucuronide; Sulfathiazole; Sulfathiazole Glucuronide; Siroheme; simvastatin-acyl-glucuronide; 2-Sulfamoylacetylphenol; 2-Sulfamoylacetylphenol Glucuronide; simvastatin dihydroxy acid form; SN-38; SN38 glucuronide; sulfate; Spermidine; Sulfinpyrazone; Sulfinpyrazone Glucuronide; Sulfinpyrazone Sulfone; Sulfinpyrazone Sulfone Glucuronide; Sitagliptin; Sitagliptin M3 (Ether Glucuronide Conjugate Of A Hydroxylated Derivative); Sitagliptin M4 (N-Carbomyl Glucuronide Conjugate); Stachyose; Succinate; Sucrose; sulfoacetate; D-Tagaturonate; N-(2-Methyl-3-Chlorophenyl)-Anthranilic Acid; Taurine; taurocholate; taurochenodeoxycholate; Taurodeoxycholic acid; Troglitazone; Troglitazone Glucuronide; 5,6,7,8-Tetrahydrofolate; Thiamin; L-threonine; thiomethyl-sulphoxide-conjugate-acetaminophen; Thymidine; Tolfenamic Acid; Tolfenamic Acid 1A; Tolfenamic Acid 1B; Tolfenamic Acid 1X; Tolfenamic Acid 2; Tolfenamic Acid 2A; Tolfenamic Acid 3; Tolfenamic Acid 4; N-(2-Hydroxymethyl-3-Chlorophenyl)-Anthranilic Acid; N-(2-Hydroxymethyl-3-Chloro-4-Hydroxyphenyl)-Anthranilic Acid; N-(2-Formyl-3-Chlorophenyl) Anthranilic Acid; N-(2-Methyl-3- Chloro-4-Hydroxyphenyl)-Anthranilic Acid; Tolfenamic Acid M4A; N-(2-Methyl-3-Chloro-5-Hydroxyphenyl)-Anthranilic Acid; Tolfenamic Acid M5A; Tolfenamic Acid M5B; N-(2-Carboxy-3-Chlorophenyl)-Anthranilic Acid; N-(2-Methyl-3-Chloro-4-Metoxyphenyl)-Anthranilic Acid; Telmisartan; Telmisartan Glucuronide; trimethylamine; thiomethyl-conjugate-acetaminophen; Trimethylamine N-oxide; Tolcapone; Tolcapone N-Acetyl Amino Metabolite; Tolcapone N-Acetyl Amino Glucuronide; Tolcapone Amine Derivative; Tolcapone Amine Glucuronide; Tolcapone 3-Beta-D-Glucuronide; Tempol 1-O-Glucuronide And 4-O-Glucoside; Tempol 4-O-Glucoside; Tempol 4-O-Glucuronide; Tempol Hydroxylamine; Trehalose; L-tryptophan; thiomethyl-sulphoxide-acetaminophen-glucuronide; thiosulfate(2-); tetradecanoate (n-C14:0); L-tyrosine; uracil; Uridine; L-valine; Xanthine; aldehydo-D-xylose; Zinc.

Genes: WKG_RS03060, WKG_RS03595, WP_000059111.1, WKG_RS10915, WP_001281242.1, WKG_RS17265, WKG_RS20600, WKG_RS16545, WKG_RS06975, WKG_RS07060, WP_000918827.1, WKG_RS06805, WKG_RS03600, WKG_RS19605, WKG_RS0125025, WKG_RS01835, WKG_RS00005, WKG_RS0123315, WKG_RS14860, WP_000290802.1, WKG_RS02480, WP_000072067.1, WKG_RS03610, WKG_RS22145, WKG_RS10120, WKG_RS17315, WKG_RS05610, WKG_RS22125, WKG_RS06315, WKG_RS05660, WKG_RS01105, WKG_RS04035, WKG_RS12780, WKG_RS18385, WKG_RS05295, WKG_RS05685, WKG_RS22905, WKG_RS05650, WKG_RS13655, WKG_RS05710, WKG_RS05680, WKG_RS05705, WKG_RS09170, WKG_RS02250, WKG_RS06810, WKG_RS06020, WKG_RS05615, WKG_RS13645, WKG_RS21760, WKG_RS05720, WKG_RS04040, WKG_RS06210, WKG_RS05625, WKG_RS05640, WKG_RS05670, WKG_RS05675, WKG_RS05645, WKG_RS06215, WKG_RS10165, WKG_RS05665, WKG_RS05655, WKG_RS07815, WKG_RS01475, WKG_RS13640, WKG_RS05730, WKG_RS05635, WKG_RS05735, WKG_RS05695, WKG_RS22220, WKG_RS05725, WKG_RS05510, WKG_RS05700, WKG_RS05630, WKG_RS05620, WKG_RS13635, WKG_RS05690, WKG_RS01115, WKG_RS04430, WKG_RS22915, WKG_RS04425, WKG_RS08860, WKG_RS05505, WKG_RS12830, WKG_RS18200, WKG_RS20355, WKG_RS13650, WKG_RS19595, WKG_RS21755, WKG_RS02475, WKG_RS03590, WKG_RS00845, WKG_RS09625, WKG_RS02255, WKG_RS11490, WP_000004454.1, WKG_RS05780, WKG_RS01100, WKG_RS09185, WKG_RS02245, WKG_RS06015, WKG_RS14040, WKG_RS05745, WKG_RS03585, WP_000239730.1, WP_001031057.1, WKG_RS06295, WKG_RS06855, WKG_RS10470, WKG_RS05740, WKG_RS09180, WKG_RS02240, WP_000437375.1, WKG_RS06800, WKG_RS09360, WKG_RS02235

Subsystem: Exchange/demand reaction